Organism: Saccharomyces cerevisiae S288C
Source: YMDB

Reactions of these enzymes among the pathway's metabolites:
1. PA(14:0/14:1(11Z)) + Hydrogen Ion + Cytidine triphosphate => Pyrophosphate + CDP-DG(14:0/14:1(11Z)); enzyme: Phosphatidate cytidylyltransferase (CDS1), Phosphatidate cytidylyltransferase, mitochondrial (TAM41)
2. CDP-DG(14:0/14:1(11Z)) + Glycerol 3-phosphate => PGP(16:0/16:0) + Hydrogen Ion + Cytidine monophosphate; enzyme: CDP-diacylglycerol--glycerol-3-phosphate 3-phosphatidyltransferase (PGS1)
3. PGP(16:0/16:0) + water => phosphate + PG(16:0/16:0); enzyme: Phosphatidylglycerophosphatase GEP4, mitochondrial (GEP4)
4. PG(16:0/16:0) + CDP-DG(16:1(11Z)/26:0) => Cytidine monophosphate + Hydrogen Ion + CL(14:0/14:1(11Z)/16:1(11Z)/26:0); enzyme: Cardiolipin synthase (CRD1)
5. CL(14:0/14:1(11Z)/16:1(11Z)/26:0) => 1-MLCL(0:0/16:0/16:0/16:0); enzyme: Cld1p (N1P9W4)
6. 2-MLCL(16:0/16:0/16:0/0:0) => CL(14:0/14:1(11Z)/16:1(11Z)/26:0); enzyme: Taz1p (N1NWI7)

Proteins:
Probable 1-acyl-sn-glycerol-3-phosphate acyltransferase (SLC1, YDL052C, P33333); Glycerol-3-phosphate O-acyltransferase 1 (GPT1, YBL011W, P32784); Glycerol-3-phosphate O-acyltransferase 2 (GPT2, YKR067W, P36148); Lysophospholipid acyltransferase (ALE1, YOR175C, Q08548); CDP-diacylglycerol--glycerol-3-phosphate 3-phosphatidyltransferase (PGS1, YCL004W, P25578); Phosphatidate cytidylyltransferase (CDS1, YBR029C, P38221); Cardiolipin synthase (CRD1, YDL142C, Q07560); Lipase 5 (TGL5, YOR081C, Q12043); Lipase 4 (TGL4, YKR089C, P36165); Phosphatidylglycerophosphatase GEP4, mitochondrial (GEP4, YHR100C, P38812); Taz1p (N1NWI7); Cld1p (N1P9W4); Mitochondrial distribution and morphology protein 35 (MDM35, YKL053C-A, O60200); Mitochondrial distribution and morphology protein 10 (MDM10, YAL010C, P18409); Maintenance of mitochondrial morphology protein 1 (MMM1, YLL006W, P41800); Mitochondrial distribution and morphology protein 34 (MDM34, YGL219C, P53083); Phosphatidate cytidylyltransferase, mitochondrial (TAM41, YGR046W, P53230); Protein UPS1, mitochondrial (UPS1, YLR193C, Q05776); Lysophosphatidic acid:oleoyl-CoA acyltransferase 1 (LOA1, YPR139C, Q06508); Mitochondrial distribution and morphology protein 12 (MDM12, YOL009C, Q92328)

Metabolites:
Coenzyme A; Glycerol 3-phosphate; Pyrophosphate; LPA(16:0/0:0); Cytidine triphosphate; Palmityl-CoA; Dihydroxyacetone phosphate; Cytidine monophosphate; NADPH; NADP; hexadec-2-enoyl-CoA; palmitoyl-CoA; hydron; water; phosphate; PA(16:0/16:1(9Z)); CL(14:0/14:1(11Z)/16:1(11Z)/26:0); 1-MLCL(0:0/16:0/16:0/16:0); 2-MLCL(16:0/16:0/16:0/0:0); CDP-DG(14:0/14:1(11Z)); CDP-DG(16:1(11Z)/26:0); PA(14:0/14:1(11Z)); PGP(16:0/16:0); PG(16:0/16:0); Glycerone phosphate

Pathway: Cardiolipin Biosynthesis CL(14:0/14:1(11Z)/16:1(11Z)/26:0) (PW008370)